One subsystem of AGORA2 Shigella sonnei str Moseley, a genome-scale metabolic model of Shigella sonnei str Moseley, version 2.01: 14 reactions and 14 genes.

1. 3-Hydroxyphenylacetate,NADH:oxygen oxidoreductase (3-hydroxylating), EC 1.14.13.3
   3-Hydroxyphenylacetate + H+ + NADH + O2 -> (3,4-dihydroxyphenyl)acetate + H2O + NAD+  (cytosol)
   Genes: BE03_RS23120

2. 3,4-dihydroxyphenylacetate 2,3-dioxygenase, EC 1.13.11.15
   (3,4-dihydroxyphenyl)acetate + O2 -> 5-Carboxymethyl-2-hydroxymuconate semialdehyde + H+  (cytosol)
   Genes: BE03_RS23075

3. 4 carboxy 2 hydroxymuconate 6 semialdehyde dehydrogenase, EC 1.1.1.312
   5-Carboxymethyl-2-hydroxymuconate semialdehyde + H2O + NAD+ -> 5-Carboxymethyl-2-hydroxymuconate + 2 H+ + NADH  (cytosol)
   Genes: BE03_RS23070

4. 5 carboxymethyl 2 hydroxymuconate delta isomerase, EC 5.3.3.10
   5-Carboxymethyl-2-hydroxymuconate <-> 5-Carboxy-2-oxohept-3-enedioate  (cytosol)
   Genes: BE03_RS23080

5. 5 carboxy 2 oxohept 3 enedioate decarboxylation, EC 4.1.1.68
   5-Carboxy-2-oxohept-3-enedioate + H+ -> 2-Hydroxyhepta-2-4-dienedioate + CO2  (cytosol)
   Genes: BE03_RS23065

6. 2-hydroxyhepta-2,4-diene-1,7-dioate isomerase, EC 4.1.1.68
   2-Hydroxyhepta-2-4-dienedioate <-> 2-Oxohept-3-ene-1,7-dioate  (cytosol)
   Genes: BE03_RS23065

7. 2-oxo-hept-3-ene-1,7-dioate hydratase, EC 4.2.1.-
   2-Oxohept-3-ene-1,7-dioate + H2O -> 2,4-Dihydroxyhept-2-enedioate  (cytosol)
   Genes: BE03_RS23085

8. 2,4-dihydroxyhept-2-ene-1,7-dioic acid aldolase, EC 4.1.2.52
   2,4-Dihydroxyhept-2-enedioate -> Pyruvate + Succinic semialdehyde  (cytosol)
   Genes: BE03_RS23090

9. 4-hydroxyphenylacetate,nadh[c]:oxygen oxidoreductase (3-hydroxylating), EC 1.14.13.3
   4-hydroxyphenylacetate + H+ + NADH + O2 -> (3,4-dihydroxyphenyl)acetate + H2O + NAD+  (cytosol)
   Genes: BE03_RS23120

10. Arogenate dehydrogenase (NAD+), EC 1.3.1.43
   L-Arogenate + NAD+ <-> CO2 + NADH + L-tyrosine  (cytosol)
   Genes: 754077.4.3471_10_23.peg

11. 2-iminoacetate synthase
   S-Adenosyl-L-methionine + NADPH + L-tyrosine <-> 5-Deoxyadenosine + H+ + Iminoglycine + L-methionine + NADP+ + p-Cresol  (cytosol)
   Genes: 754077.4.5129.peg

12. Tyrosine Transaminase, EC 2.6.1.1, 2.6.1.5, 2.6.1.57, 2.6.1.9
   2-Oxoglutarate + L-tyrosine <-> 3-(4-hydroxyphenyl)pyruvate + L-glutamate  (cytosol)
   Genes: 754077.4.1190_21.peg or 754077.4.2240_21.peg or 754077.4.2695_20.peg or 754077.4.5268_16.peg

13. prephenate dehydrogenase, EC 1.3.1.12
   NAD+ + Prephenate -> 3-(4-hydroxyphenyl)pyruvate + CO2 + NADH  (cytosol)
   Genes: 754077.4.3471_10_23.peg

14. PrephenateNADP+ oxidoreductase(decarboxylating), EC 1.3.1.13
   NADP+ + Prephenate -> 3-(4-hydroxyphenyl)pyruvate + CO2 + NADPH  (cytosol)
   Genes: BE03_RS09035

Subsystem: Tyrosine metabolism